SRR9220281.asm1 (Gibbons-Lab/2021_microbiome_course_data): Alternate Carbon and Nitrogen source, Amines and Polyamines Metabolism
Organism: an organism or community that the file does not name
9 reactions and 4 genes.
The model file names no subsystems; reactions are grouped by the subsystem or pathway that their identifiers have in BiGG, VMH, KEGG or MetaCyc, so a group may be only a fragment of its pathway.

- Betaine aldehyde + H2O + Nicotinamide adenine dinucleotide phosphate → Glycine betaine + 2 H+ + Nicotinamide adenine dinucleotide phosphate - reduced in the cytosol. Betaine-aldehyde dehydrogenase (EC 1.2.1.8), encoded by k141_63_68.
- Glycine betaine + H2O + O2 → N,N-Dimethylglycine + Formaldehyde + Hydrogen peroxide in the cytosol. Glycine betaine demethylase, encoded by k141_74_50.
- N,N-Dimethylglycine + H2O + Nicotinamide adenine dinucleotide ⇌ Formaldehyde + H+ + Nicotinamide adenine dinucleotide - reduced + Sarcosine in the cytosol. Dimethylglycine dehydrogenase, encoded by k141_6_9.
- O2 + Sarcosine + 5,6,7,8-Tetrahydrofolate → Glycine + Hydrogen peroxide + 5,10-Methylenetetrahydrofolate in the cytosol. Sarcosine oxidase  tetrahydrofolate dependent, encoded by k141_7_46.
- Choline sulfate + H2O → Choline + H+ + Sulfate in the cytosol. CHOLINE-SULFATASE-RXN (EC 3.1.6.6), no gene assigned.
- L-Carnitine + Nicotinamide adenine dinucleotide → 3 dehydrocarnitine + H+ + Nicotinamide adenine dinucleotide - reduced in the cytosol. Carnitine 3 dehydrogenase, no gene assigned.
- 3 dehydrocarnitine + Succinyl-CoA → 3 dehydrocarnitine coenzyme A + Succinate in the cytosol. 3 oxoacid CoA transferase  Succinyl CoA dehydrocarnitine, no gene assigned.
- Coenzyme A + 3 dehydrocarnitine coenzyme A ⇌ Acetyl-CoA + Glycine betaine coenzyme A in the cytosol. Glycine betaine CoA C acetyltransferase, no gene assigned.
- Glycine betaine coenzyme A + H2O → Coenzyme A + Glycine betaine + H+ in the cytosol. Glycine betaine CoA thioesterase, no gene assigned.

Genes: k141_63_68, k141_6_9, k141_74_50, k141_7_46